Cardiolipin Biosynthesis CL(18:2(9Z,12Z)/22:5(4Z,7Z,10Z,13Z,16Z)/16:1(9Z)/18:0) (SMP0658626)

Organism: Rattus norvegicus
Category: Metabolite Pathway / Metabolic
Propagated by homology from SMP0218526

Description
Cardiolipin (CL) is an important component of the inner mitochondrial membrane where it constitutes about 20% of the total lipid composition. It is essential for the optimal function of numerous enzymes that are involved in mitochondrial energy metabolism (Wikipedia). Cardiolipin biosynthesis occurs mainly in the mitochondria, but there also exists an alternative synthesis route for CDP-diacylglycerol that takes place in the endoplasmic reticulum. This second route may supplement this pathway. All membrane-localized enzymes are coloured dark green in the image. First, dihydroxyacetone phosphate (or glycerone phosphate) from glycolysis is used by the cytosolic enzyme glycerol-3-phosphate dehydrogenase [NAD(+)] to synthesize sn-glycerol 3-phosphate. Second, the mitochondrial outer membrane enzyme glycerol-3-phosphate acyltransferase esterifies an acyl-group to the sn-1 position of sn-glycerol 3-phosphate to form 1-acyl-sn-glycerol 3-phosphate (lysophosphatidic acid or LPA). Third, the enzyme 1-acyl-sn-glycerol-3-phosphate acyltransferase converts LPA into phosphatidic acid (PA or 1,2-diacyl-sn-glycerol 3-phosphate) by esterifying an acyl-group to the sn-2 position of the glycerol backbone. PA is then transferred to the inner mitochondrial membrane to continue cardiolipin synthesis. Fourth, magnesium-dependent phosphatidate cytidylyltransferase catalyzes the conversion of PA into CDP-diacylglycerol. Fifth, CDP-diacylglycerol--glycerol-3-phosphate 3-phosphatidyltransferase synthesizes phosphatidylglycerophosphate (PGP). Sixth, phosphatidylglycerophosphatase and protein-tyrosine phosphatase dephosphorylates PGP to form phosphatidylglycerol (PG). Last, cardiolipin synthase catalyzes the synthesis of cardiolipin by transferring a phosphatidyl group from a second CDP-diacylglycerol to PG. It requires a divalent metal cation cofactor.

References
PMID 15057822, PMID 22673903, PMID 15489334, PMID 15632090